Organism: Homo sapiens
Category: Metabolite Pathway / Metabolic

## Summary
A triglyceride (TG, triacylglycerol, TAG, or triacylglyceride) is an ester derived from glycerol and three fatty acids. Triglycerides are the main constituents of body fat in humans and other animals, as well as vegetable fat. They are also present in the blood to enable the bidirectional transference of adipose fat and blood glucose from the liver, and are a major component of human skin oils. (Wikipedia) De novo biosynthesis of triglycerides is also known as the phosphatidic acid pathway, and it is mainly associated with the liver and adipose tissue. All membrane-localized enzymes are coloured dark green in the image. First, dihydroxyacetone phosphate (or glycerone phosphate) from glycolysis is used by the cytosolic enzyme glycerol-3-phosphate dehydrogenase [NAD(+)] to synthesize sn-glycerol 3-phosphate. Second, the mitochondrial outer membrane enzyme glycerol-3-phosphate acyltransferase esterifies an acyl-group to the sn-1 position of sn-glycerol 3-phosphate to form 1-acyl-sn-glycerol 3-phosphate (lysophosphatidic acid or LPA). The next three steps are localized to the endoplasmic reticulum membrane. The enzyme 1-acyl-sn-glycerol-3-phosphate acyltransferase converts LPA into phosphatidic acid (1,2-diacyl-sn-glycerol 3-phosphate) by esterifying an acyl-group to the sn-2 position of the glycerol backbone. Next, magnesium-dependent phosphatidate phosphatase catalyzes the conversion of phosphatidic acid into diacylglycerol. Last, the enzyme diacylglycerol O-acyltransferase synthesizes triacylglycerol from diacylglycerol and a fatty acyl-CoA.

## Proteins
Glycerol-3-phosphate acyltransferase 1, mitochondrial (GPAM, Q9HCL2); Glycerol-3-phosphate dehydrogenase [NAD(+)], cytoplasmic (GPD1, P21695); 1-acyl-sn-glycerol-3-phosphate acyltransferase alpha (AGPAT1, Q99943); Diacylglycerol O-acyltransferase 1 (DGAT1, O75907); Phosphatidate phosphatase LPIN1 (LPIN1, Q14693)

## Metabolites
Coenzyme A; DG(15:0/16:1(9Z)/0:0); Dihydroxyacetone phosphate; Glycerol 3-phosphate; Hydrogen Ion; LPA(15:0/0:0); NAD; NADH; Oleoyl-CoA; PA(15:0/16:1(9Z)); Palmitoleyl-CoA; Pentadecanoyl-CoA; Phosphate; TG(15:0/16:1(9Z)/18:1(9Z)); Water

## Reactions
1. NADH + Dihydroxyacetone phosphate + Hydrogen Ion => NAD + Glycerol 3-phosphate; enzyme: Glycerol-3-phosphate dehydrogenase [NAD(+)], cytoplasmic (GPD1)
2. Pentadecanoyl-CoA + Glycerol 3-phosphate => Coenzyme A + LPA(15:0/0:0); enzyme: Glycerol-3-phosphate acyltransferase 1, mitochondrial (GPAM)
3. LPA(15:0/0:0) + Palmitoleyl-CoA => Coenzyme A + PA(15:0/16:1(9Z)); enzyme: 1-acyl-sn-glycerol-3-phosphate acyltransferase alpha (AGPAT1)
4. Water + PA(15:0/16:1(9Z)) => DG(15:0/16:1(9Z)/0:0) + Phosphate; enzyme: Phosphatidate phosphatase LPIN1 (LPIN1)
5. Oleoyl-CoA + DG(15:0/16:1(9Z)/0:0) => Coenzyme A + TG(15:0/16:1(9Z)/18:1(9Z)); enzyme: Diacylglycerol O-acyltransferase 1 (DGAT1)

## Linked pathways
Glycolysis via Dihydroxyacetone phosphate

## References
PMID 18238778, PMID 21873652, PMID 16214399, PMID 8944226, PMID 24549054, PMID 7772607, PMID 14702039, PMID 17974005

Pathway: De Novo Triacylglycerol Biosynthesis TG(15:0/16:1(9Z)/18:1(9Z)) (SMP0017136, PW018011)